A KEGG organism pathway
Organism: Vibrio crassostreae (Prokaryotes > Bacteria > other Gammaproteobacteria > Vibrio) (part 7 of 9)
The steps and any description are KEGG's general ones. This genome's genes are matched to them by orthology.

Further reactions
- Oxaloacetate <=> Pyruvate. Oxaloacetate + 2 Sodium cation <=> Pyruvate + CO2 + 2 Sodium cation (R12212, EC 7.2.4.2). Catalysed by oxaloacetate decarboxylase (Na+ extruding) subunit alpha: oadA (IS519_13160); oxaloacetate decarboxylase (Na+ extruding) subunit gamma: IS519_13155; carboxybiotin decarboxylase: IS519_13165.
- Glyoxylate <=> Glycolate. Glycolate + NAD+ <=> Glyoxylate + NADH + H+ (R00717, EC 1.1.1.29). Catalysed by glycerate dehydrogenase: IS519_08545.
- 2-Oxoglutarate <=> Succinyl-CoA. 2-Oxoglutarate + CoA + NAD+ <=> Succinyl-CoA + CO2 + NADH + H+ (R08549, EC 1.2.1.105). Catalysed by 2-oxoglutarate dehydrogenase E1 component: sucA; dihydrolipoyl dehydrogenase: IS519_11750, lpdA; 2-oxoglutarate dehydrogenase E2 component (dihydrolipoamide succinyltransferase): odhB.
- D-Glutamate <=> D-Glutamine. D-Glutamine + H2O <=> D-Glutamate + Ammonia (R01579, EC 3.5.1.2). Catalysed by glutaminase: glsB.
- Long-chain acyl-[acyl-carrier protein] <=> 5'-Methylthioadenosine. Acyl-[acyl-carrier protein] + S-Adenosyl-L-methionine <=> Acyl-carrier protein + 5'-Methylthioadenosine + N-Acyl-L-homoserine lactone (R08940, EC 2.3.1.184). Catalysed by acyl homoserine lactone synthase: IS519_18885.
- 5'-Methylthioadenosine <=> 5'-S-Methyl-5'-thioinosine. 5'-Methylthioadenosine + H2O <=> 5'-S-Methyl-5'-thioinosine + Ammonia (R09660, EC 3.5.4.31). Catalysed by 5-methylthioadenosine/S-adenosylhomocysteine deaminase: IS519_08980.
- 4-Hydroxybutanoic acid <=> Succinate semialdehyde. 4-Hydroxybutanoic acid + NAD+ <=> Succinate semialdehyde + NADH + H+ (R01644, EC 1.1.1.61). Catalysed by 4-hydroxybutyrate dehydrogenase / sulfolactaldehyde 3-reductase: yihU.
- 2-Methylprop-2-enoyl-CoA <=> (S)-3-Hydroxyisobutyryl-CoA. 2-Methylprop-2-enoyl-CoA + H2O <=> (S)-3-Hydroxyisobutyryl-CoA (R04224, EC 4.2.1.17). Catalysed by 3-hydroxyacyl-CoA dehydrogenase / enoyl-CoA hydratase / 3-hydroxybutyryl-CoA epimerase: fadJ; 3-hydroxyacyl-CoA dehydrogenase / enoyl-CoA hydratase / 3-hydroxybutyryl-CoA epimerase / enoyl-CoA isomerase: fadB.
- (S)-3-Hydroxyisobutyrate <=> (S)-Methylmalonate semialdehyde. (S)-3-Hydroxyisobutyrate + NAD+ <=> (S)-Methylmalonate semialdehyde + NADH + H+ (R05066, EC 1.1.1.31). Catalysed by 3-hydroxyisobutyrate dehydrogenase: IS519_17480.
- (9Z,12Z,15Z)-Octadecatrienoic acid <=> Phosphatidylcholine. Phosphatidylcholine + H2O <=> 1-Acyl-sn-glycero-3-phosphocholine + (9Z,12Z,15Z)-Octadecatrienoic acid (R07859, EC 3.1.1.4). Catalysed by phospholipase A1/A2: IS519_20055.
- (9Z,12Z,15Z)-Octadecatrienoic acid <=> Phosphatidylcholine. Phosphatidylcholine + H2O <=> 2-Acyl-sn-glycero-3-phosphocholine + (9Z,12Z,15Z)-Octadecatrienoic acid (R07860, EC 3.1.1.32). Catalysed by phospholipase A1/A2: IS519_20055.
- D-Phenylalanine <=> Phenylpyruvate. D-Phenylalanine + H2O + Quinone <=> Phenylpyruvate + Ammonia + Hydroquinone (R01374, EC 1.4.5.1). Catalysed by D-amino-acid dehydrogenase: IS519_16350.
- Phenylpyruvate <=> 2-Hydroxyphenylacetate. Phenylpyruvate + Oxygen <=> 2-Hydroxyphenylacetate + CO2 (R01372, EC 1.13.11.27). Catalysed by 4-hydroxyphenylpyruvate dioxygenase: hppD.
- L-Phenylalanine <=> N-Acetyl-L-phenylalanine. Acetyl-CoA + L-Phenylalanine <=> CoA + N-Acetyl-L-phenylalanine (R00693, EC 2.3.1.53). Catalysed by L-phenylalanine/L-methionine N-acetyltransferase: IS519_03160.
- L-Phenylalanine <=> L-Tyrosine. Tetrahydrobiopterin + L-Phenylalanine + Oxygen <=> Dihydrobiopterin + L-Tyrosine + H2O (R01795, EC 1.14.16.1). Catalysed by phenylalanine-4-hydroxylase: IS519_17450.
- Mandelonitrile <=> Prunasin. Prunasin + H2O <=> Mandelonitrile + D-Glucose (R02558, EC 3.2.1.21). Catalysed by beta-glucosidase: IS519_16410, IS519_16595; beta-glucosidase: IS519_25045.
- Prunasin <=> Amygdalin. Prunasin + D-Glucose <=> Amygdalin + H2O (R02985, EC 3.2.1.21). Catalysed by beta-glucosidase: IS519_16410, IS519_16595; beta-glucosidase: IS519_25045.
- Quercetin <=> Isoquercitrin. Isoquercitrin + H2O <=> Quercetin + beta-D-Glucose (R13065, EC 3.2.1.21). Catalysed by beta-glucosidase: IS519_16410, IS519_16595; beta-glucosidase: IS519_25045.
- Itaconate <=> Itaconyl-CoA. ATP + Itaconate + CoA <=> ADP + Orthophosphate + Itaconyl-CoA (R02404, EC 6.2.1.5). Catalysed by succinyl-CoA synthetase alpha subunit: sucD; succinyl-CoA synthetase beta subunit: sucC.
- Glycerone phosphate <=> Methylglyoxal. Glycerone phosphate <=> Methylglyoxal + Orthophosphate (R01016, EC 4.2.3.3). Catalysed by methylglyoxal synthase: IS519_22925.
- D-Ribulose 5-phosphate <=> D-Ribulose. ATP + D-Ribulose <=> ADP + D-Ribulose 5-phosphate (R01526, EC 2.7.1.47). Catalysed by D-ribulokinase: IS519_03040.
- GTP <=> GMP. GTP + H2O <=> GMP + Diphosphate (R00426, EC 3.6.1.9). Catalysed by nucleoside triphosphate diphosphatase: mazG.
- GTP <=> Guanosine 3'-diphosphate 5'-triphosphate. ATP + GTP <=> AMP + Guanosine 3'-diphosphate 5'-triphosphate (R00429, EC 2.7.6.5). Catalysed by GTP pyrophosphokinase: relA (IS519_13000); GTP diphosphokinase / guanosine-3',5'-bis(diphosphate) 3'-diphosphatase: spoT (IS519_09665).
- Guanosine 3'-diphosphate 5'-triphosphate <=> Guanosine 3',5'-bis(diphosphate). Guanosine 3'-diphosphate 5'-triphosphate + H2O <=> Guanosine 3',5'-bis(diphosphate) + Orthophosphate (R03409, EC 3.6.1.11, 3.6.1.40). Catalysed by exopolyphosphatase / guanosine-5'-triphosphate,3'-diphosphate pyrophosphatase: ppx (IS519_07525), gppA (IS519_10750).
- Guanosine 3',5'-bis(diphosphate) <=> GDP. Guanosine 3',5'-bis(diphosphate) + H2O <=> GDP + Diphosphate (R00336, EC 3.1.7.2). Catalysed by GTP diphosphokinase / guanosine-3',5'-bis(diphosphate) 3'-diphosphatase: spoT.
- GDP <=> GTP. GTP + Pyruvate <=> GDP + Phosphoenolpyruvate (R00430, EC 2.7.1.40). Catalysed by pyruvate kinase: pykF, pyk.
- GTP <=> 3',5'-Cyclic GMP. GTP <=> 3',5'-Cyclic GMP + Diphosphate (R00434, EC 4.6.1.1). Catalysed by adenylate cyclase, class 1: IS519_10855; adenylate cyclase, class 2: cyaB (IS519_00965).
- GMP <=> Guanosine. ATP + Guanosine <=> ADP + GMP (R01228, EC 2.7.1.73). Catalysed by inosine kinase: IS519_04785, IS519_20860.
- Guanine <=> GMP. GMP + Diphosphate <=> Guanine + 5-Phospho-alpha-D-ribose 1-diphosphate (R01229, EC 2.4.2.22, 2.4.2.8). Catalysed by hypoxanthine phosphoribosyltransferase: hpt (IS519_13305); xanthine phosphoribosyltransferase: tet(34) (IS519_14140).
- Xanthine <=> Xanthosine 5'-phosphate. Xanthosine 5'-phosphate + Diphosphate <=> Xanthine + 5-Phospho-alpha-D-ribose 1-diphosphate (R02142, EC 2.4.2.22, 2.4.2.8). Catalysed by hypoxanthine phosphoribosyltransferase: hpt; xanthine phosphoribosyltransferase: tet(34).
- Xanthosine 5'-phosphate <=> Xanthosine. Xanthosine 5'-phosphate + H2O <=> Xanthosine + Orthophosphate (R02719, EC 3.1.3.5). Catalysed by 5'-nucleotidase: IS519_20970; 5'/3'-nucleotidase: surE; 5'-nucleotidase / UDP-sugar diphosphatase: IS519_06485, IS519_06935.
- Xanthosine <=> Xanthine. Xanthosine + Orthophosphate <=> Xanthine + alpha-D-Ribose 1-phosphate (R02297, EC 2.4.2.1). Catalysed by purine-nucleoside phosphorylase: deoD; purine/pyrimidine-nucleoside phosphorylase: IS519_17880.
- dGTP <=> dGMP. dGTP + H2O <=> dGMP + Diphosphate (R01855, EC 3.6.1.-). Catalysed by XTP/dITP diphosphohydrolase: IS519_12740.
- dGTP <=> Deoxyguanosine. dGTP + H2O <=> Deoxyguanosine + Triphosphate (R01856, EC 3.1.5.1). Catalysed by dGTPase: IS519_05775.
- Deoxyguanosine <=> dGMP. dGMP + H2O <=> Deoxyguanosine + Orthophosphate (R01968, EC 3.1.3.5, 3.1.3.89). Catalysed by 5'-nucleotidase: IS519_20970; 5'/3'-nucleotidase: surE; 5'-deoxynucleotidase: yfbR (IS519_05770); 5'-nucleotidase / UDP-sugar diphosphatase: IS519_06485, IS519_06935.
- Deoxyguanosine <=> Guanine. Deoxyguanosine + Orthophosphate <=> Guanine + 2-Deoxy-D-ribose 1-phosphate (R01969, EC 2.4.2.1). Catalysed by purine-nucleoside phosphorylase: deoD.
- GTP <=> dGTP. GTP + Formate <=> dGTP + CO2 + H2O (R11633, EC 1.1.98.6). Catalysed by ribonucleoside-triphosphate reductase (formate): nrdD (IS519_21805).
- Dihydrofolate <=> Folate. Dihydrofolate + NAD+ <=> Folate + NADH + H+ (R02235, EC 1.5.1.3). Catalysed by dihydrofolate reductase: folA.
- Folate <=> Tetrahydrofolate. Tetrahydrofolate + 2 NAD+ <=> Folate + 2 NADH + 2 H+ (R00937, EC 1.5.1.3). Catalysed by dihydrofolate reductase: folA.
- Tetrahydrofolate <=> 10-Formyltetrahydrofolate. 10-Formyltetrahydrofolate + H2O <=> Formate + Tetrahydrofolate (R00944, EC 3.5.1.10). Catalysed by formyltetrahydrofolate deformylase: purU (IS519_15095).
- Folinic acid <=> 5,10-Methenyltetrahydrofolate. ATP + Folinic acid + H+ <=> ADP + Orthophosphate + 5,10-Methenyltetrahydrofolate (R02301, EC 6.3.3.2). Catalysed by 5-formyltetrahydrofolate cyclo-ligase: IS519_12875.
- Tetrahydrofolate <=> 10-Formyltetrahydrofolate. L-Methionyl-tRNA + 10-Formyltetrahydrofolate <=> Tetrahydrofolate + N-Formylmethionyl-tRNA (R03940, EC 2.1.2.9). Catalysed by methionyl-tRNA formyltransferase: fmt (IS519_10260).
- Tetrahydrofolate <=> 5,10-Methenyltetrahydrofolate. 5'-Phosphoribosylglycinamide + 5,10-Methenyltetrahydrofolate + H2O <=> 5'-Phosphoribosyl-N-formylglycinamide + Tetrahydrofolate (R04326, EC 2.1.2.2). Catalysed by phosphoribosylglycinamide formyltransferase 1: purN.
- Folate <=> Tetrahydrofolate. Tetrahydrofolate + 2 NADP+ <=> Folate + 2 NADPH + 2 H+ (R00940, EC 1.5.1.3). Catalysed by dihydrofolate reductase: folA.
- Dihydrofolate <=> Folate. Dihydrofolate + NADP+ <=> Folate + NADPH + H+ (R02236, EC 1.5.1.3). Catalysed by dihydrofolate reductase: folA.
- L-Methionine <=> Methanethiol. O-Acetyl-L-homoserine + Methanethiol <=> L-Methionine + Acetate (R00651, EC 2.5.1.49). Catalysed by O-acetylhomoserine (thiol)-lyase: IS519_03655, IS519_08340.
- Thiosulfate <=> Sulfite. Thiosulfate + Cyanide ion <=> Sulfite + Thiocyanate (R01931, EC 2.8.1.1). Catalysed by thiosulfate/3-mercaptopyruvate sulfurtransferase: IS519_19920; thiosulfate sulfurtransferase: glpE (IS519_11020); thiosulfate sulfurtransferase: IS519_00275.
- P1,P4-Bis(5'-adenosyl)tetraphosphate <=> ADP. P1,P4-Bis(5'-adenosyl)tetraphosphate + H2O <=> 2 ADP (R00125, EC 3.6.1.41). Catalysed by bis(5'-nucleosyl)-tetraphosphatase (symmetrical): IS519_08475.
- AMP <=> Adenine. AMP + H2O <=> Adenine + D-Ribose 5-phosphate (R00182, EC 3.2.2.4). Catalysed by pyrimidine/purine-5'-nucleotide nucleosidase: IS519_14260.
- Adenosine <=> Adenine. Adenosine + Orthophosphate <=> Adenine + alpha-D-Ribose 1-phosphate (R01561, EC 2.4.2.1). Catalysed by purine-nucleoside phosphorylase: deoD; purine-nucleoside/S-methyl-5'-thioadenosine phosphorylase / adenosine deaminase: pgeF; purine/pyrimidine-nucleoside phosphorylase: IS519_17880.
- AMP <=> Adenine. AMP + Diphosphate <=> Adenine + 5-Phospho-alpha-D-ribose 1-diphosphate (R00190, EC 2.4.2.7). Catalysed by adenine phosphoribosyltransferase: apt (IS519_15295).
- ATP <=> AMP. ATP + H2O <=> AMP + Diphosphate (R00087, EC 3.6.1.9). Catalysed by nucleoside triphosphate diphosphatase: mazG.
- ATP <=> 3',5'-Cyclic AMP. ATP <=> 3',5'-Cyclic AMP + Diphosphate (R00089, EC 4.6.1.1). Catalysed by adenylate cyclase, class 1: IS519_10855; adenylate cyclase, class 2: cyaB.
- 3',5'-Cyclic AMP <=> AMP. 3',5'-Cyclic AMP + H2O <=> AMP (R00191, EC 3.1.4.53). Catalysed by 3',5'-cyclic-AMP phosphodiesterase: IS519_03605, cpdA (IS519_08210), IS519_20425.
- dATP <=> dADP. dATP + Pyruvate <=> dADP + Phosphoenolpyruvate (R01138, EC 2.7.1.40). Catalysed by pyruvate kinase: pykF, pyk.
- dADP <=> dAMP. ATP + dAMP <=> ADP + dADP (R01547, EC 2.7.4.3). Catalysed by adenylate kinase: adk.
- dAMP <=> Deoxyadenosine. dAMP + H2O <=> Deoxyadenosine + Orthophosphate (R02088, EC 3.1.3.5, 3.1.3.89). Catalysed by 5'-nucleotidase: IS519_20970; 5'/3'-nucleotidase: surE; 5'-deoxynucleotidase: yfbR; 5'-nucleotidase / UDP-sugar diphosphatase: IS519_06485, IS519_06935.
- Deoxyadenosine <=> Deoxyinosine. Deoxyadenosine + H2O <=> Deoxyinosine + Ammonia (R02556, EC 3.5.4.4). Catalysed by adenosine deaminase: IS519_16615.
- Deoxyadenosine <=> Adenine. Deoxyadenosine + Orthophosphate <=> Adenine + 2-Deoxy-D-ribose 1-phosphate (R02557, EC 2.4.2.1). Catalysed by purine-nucleoside phosphorylase: deoD.
- ATP <=> dATP. ATP + Formate <=> dATP + CO2 + H2O (R11634, EC 1.1.98.6). Catalysed by ribonucleoside-triphosphate reductase (formate): nrdD.
- Sulfite <=> Hydrogen sulfide. Sulfite + 3 NADH + 3 H+ <=> Hydrogen sulfide + 3 NAD+ + 3 H2O (R10146). Catalysed by anaerobic sulfite reductase subunit C: asrC; anaerobic sulfite reductase subunit A: asrA; anaerobic sulfite reductase subunit B: asrB.
- Dimethyl sulfide <=> Dimethyl sulfoxide. Dimethyl sulfide + Menaquinone + H2O <=> Dimethyl sulfoxide + Menaquinol (R09501, EC 1.8.5.3). Catalysed by anaerobic dimethyl sulfoxide reductase subunit A: IS519_00230; anaerobic dimethyl sulfoxide reductase subunit B: dmsB (IS519_00225); anaerobic dimethyl sulfoxide reductase subunit C: IS519_00220.
- L-Methionine <=> L-Methionine S-oxide. L-Methionine + Thioredoxin disulfide + H2O <=> L-Methionine S-oxide + Thioredoxin (R02025, EC 1.8.4.14). Catalysed by L-methionine (R)-S-oxide reductase: IS519_01550.
- Cob(I)yrinate a,c diamide <=> Adenosyl cobyrinate a,c diamide. Cob(I)yrinate a,c diamide + ATP <=> Adenosyl cobyrinate a,c diamide + Triphosphate (R05220, EC 2.5.1.17). Catalysed by cob(I)alamin adenosyltransferase: cobO.
- 1-(5'-Phosphoribosyl)-5-amino-4-imidazolecarboxamide <=> 5-Amino-4-imidazolecarboxyamide. 1-(5'-Phosphoribosyl)-5-amino-4-imidazolecarboxamide + Diphosphate <=> 5-Amino-4-imidazolecarboxyamide + 5-Phospho-alpha-D-ribose 1-diphosphate (R04378, EC 2.4.2.7). Catalysed by adenine phosphoribosyltransferase: apt.
- IMP <=> Inosine. ATP + Inosine <=> ADP + IMP (R01131, EC 2.7.1.73). Catalysed by inosine kinase: IS519_04785, IS519_20860.
- Hypoxanthine <=> Adenine. Adenine + H2O <=> Hypoxanthine + Ammonia (R01244, EC 3.5.4.2). Catalysed by adenine deaminase: IS519_14110.
- Hypoxanthine <=> Deoxyinosine. Deoxyinosine + Orthophosphate <=> Hypoxanthine + 2-Deoxy-D-ribose 1-phosphate (R02748, EC 2.4.2.1). Catalysed by purine-nucleoside phosphorylase: deoD.
- IMP <=> Hypoxanthine. IMP + Diphosphate <=> Hypoxanthine + 5-Phospho-alpha-D-ribose 1-diphosphate (R01132, EC 2.4.2.8). Catalysed by hypoxanthine phosphoribosyltransferase: hpt.
- IMP <=> GMP. IMP + Ammonia + NADP+ <=> GMP + NADPH + H+ (R01134, EC 1.7.1.7). Catalysed by GMP reductase: IS519_19625.
- Dimethylallyl diphosphate <=> tRNA containing 6-isopentenyladenosine. Dimethylallyl diphosphate + tRNA adenine <=> Diphosphate + tRNA containing 6-isopentenyladenosine (R01122, EC 2.5.1.75). Catalysed by tRNA dimethylallyltransferase: miaA (IS519_09020).
- 3-Methyl-2-oxobutanoic acid <=> L-Valine. L-Valine + Pyruvate <=> 3-Methyl-2-oxobutanoic acid + L-Alanine (R01215, EC 2.6.1.66). Catalysed by valine--pyruvate aminotransferase: IS519_10510; alanine-synthesizing transaminase: IS519_05765.
- 2-Oxobutanoate <=> Propanoyl-CoA. 2-Oxobutanoate + CoA <=> Propanoyl-CoA + Formate (R06987, EC 2.3.1.54). Catalysed by formate C-acetyltransferase: pflB.
- D-Fructose 1-phosphate <=> Glycerone phosphate. D-Fructose 1-phosphate <=> Glycerone phosphate + D-Glyceraldehyde (R02568, EC 4.1.2.13). Catalysed by fructose-bisphosphate aldolase, class II: fbaA, IS519_17495, IS519_24275.
- D-Fructose 1-phosphate <=> D-Fructose 1,6-bisphosphate. ATP + D-Fructose 1-phosphate <=> ADP + D-Fructose 1,6-bisphosphate (R13203, EC 2.7.1.56). Catalysed by 1-phosphofructokinase: pfkB (IS519_22805).
- D-Fructose <=> D-Fructose 1-phosphate. Protein N(pi)-phospho-L-histidine + D-Fructose <=> Protein histidine + D-Fructose 1-phosphate (R03232, EC 2.7.1.202). Catalysed by fructose PTS system EIIA component: IS519_24495; fructose PTS system EIIB component: IS519_24465; fructose PTS system EIIBC or EIIC component: fruA (IS519_22810).
- alpha-D-Glucose <=> beta-D-Glucose (R01602, EC 5.1.3.3). Catalysed by aldose 1-epimerase: galM, IS519_24290, IS519_25030.
- alpha-D-Glucose 6-phosphate <=> alpha-D-Glucose. Protein N(pi)-phospho-L-histidine + D-Glucose <=> Protein histidine + alpha-D-Glucose 6-phosphate (R02738, EC 2.7.1.199). Catalysed by sugar PTS system EIIA component: crr (IS519_14780); glucose PTS system EIICB or EIICBA component: ptsG (IS519_15835).
- CTP <=> CMP. CTP + H2O <=> CMP + Diphosphate (R00515, EC 3.6.1.9, 3.6.1.-). Catalysed by nucleoside triphosphate diphosphatase: mazG; nucleoside triphosphate pyrophosphatase: maf (IS519_08590).
- CMP <=> Cytosine. CMP + H2O <=> Cytosine + D-Ribose 5-phosphate (R00510, EC 3.2.2.10). Catalysed by pyrimidine/purine-5'-nucleotide nucleosidase: IS519_14260.
- CMP <=> Cytidine. CMP + H2O <=> Cytidine + Orthophosphate (R00511, EC 3.1.3.5, 3.1.3.-). Catalysed by 5'-nucleotidase: IS519_20970; 5'/3'-nucleotidase: surE; pyrimidine 5'-nucleotidase: yjjG (IS519_23000); 5'-nucleotidase / UDP-sugar diphosphatase: IS519_06485, IS519_06935.
- Cytidine <=> Uridine. Cytidine + H2O <=> Uridine + Ammonia (R01878, EC 3.5.4.5). Catalysed by cytidine deaminase: cdd (IS519_03360).
- Uracil <=> Cytosine. Cytosine + H2O <=> Uracil + Ammonia (R00974, EC 3.5.4.1). Catalysed by cytosine/creatinine deaminase: IS519_23560.
- Cytidine <=> Cytosine. Cytidine + Orthophosphate <=> Cytosine + alpha-D-Ribose 1-phosphate (R02296, EC 2.4.2.2). Catalysed by purine/pyrimidine-nucleoside phosphorylase: IS519_17880.
- CMP <=> Cytidine. ATP + Cytidine <=> ADP + CMP (R00513, EC 2.7.1.48). Catalysed by uridine kinase: udk (IS519_15730).
- CMP <=> Cytidine. UTP + Cytidine <=> UDP + CMP (R00516). Catalysed by uridine kinase: udk.
- CMP <=> Cytidine. GTP + Cytidine <=> GDP + CMP (R00517, EC 2.7.1.48). Catalysed by uridine kinase: udk.
- CMP <=> Cytidine. dATP + Cytidine <=> dADP + CMP (R01548). Catalysed by uridine kinase: udk.
- CMP <=> Cytidine. dGTP + Cytidine <=> dGDP + CMP (R02091). Catalysed by uridine kinase: udk.
- CMP <=> Cytidine. dCTP + Cytidine <=> dCDP + CMP (R02371). Catalysed by uridine kinase: udk.
- CMP <=> Cytidine. dUTP + Cytidine <=> dUDP + CMP (R02372). Catalysed by uridine kinase: udk.
- CDP <=> CMP. ATP + CMP <=> ADP + CDP (R00512, EC 2.7.4.25). Catalysed by CMP/dCMP kinase: cmk (IS519_04925).
- dUDP <=> dUMP. ATP + dUMP <=> ADP + dUDP (R02098, EC 2.7.4.9). Catalysed by dTMP kinase: IS519_15820.
- dUMP <=> dCMP. dCMP + H2O <=> dUMP + Ammonia (R01663, EC 3.5.4.12). Catalysed by dCMP deaminase: IS519_19395.
- dUTP <=> UTP. UTP + Formate <=> dUTP + CO2 + H2O (R11635, EC 1.1.98.6). Catalysed by ribonucleoside-triphosphate reductase (formate): nrdD.
- CTP <=> dCTP. CTP + Formate <=> dCTP + CO2 + H2O (R11636, EC 1.1.98.6). Catalysed by ribonucleoside-triphosphate reductase (formate): nrdD.
- Glutaconyl-1-CoA <=> Crotonoyl-CoA. Glutaconyl-1-CoA <=> Crotonoyl-CoA + CO2 (R03028, EC 1.3.8.6, 7.2.4.5). Catalysed by carboxybiotin decarboxylase: IS519_13165.
- D-Serine <=> Pyruvate. D-Serine <=> Pyruvate + Ammonia (R00221, EC 4.3.1.18). Catalysed by D-serine dehydratase: IS519_16950, IS519_22065.
- L-Serine <=> Dehydroalanine. L-Serine <=> Dehydroalanine + H2O (R00590, EC 4.3.1.17). Catalysed by L-serine dehydratase: IS519_03935, IS519_05350, IS519_23200.
- L-Serine <=> 5,10-Methylenetetrahydromethanopterin. L-Serine + 5,6,7,8-Tetrahydromethanopterin <=> 5,10-Methylenetetrahydromethanopterin + Glycine + H2O (R09099, EC 2.1.2.1). Catalysed by glycine hydroxymethyltransferase: IS519_14350, IS519_20810.
- D-Glycerate <=> 2-Hydroxy-3-oxopropanoate. D-Glycerate + NAD+ <=> 2-Hydroxy-3-oxopropanoate + NADH + H+ (R01745, EC 1.1.1.60). Catalysed by 2-hydroxy-3-oxopropionate reductase: IS519_24940.
- D-Glycerate <=> 2-Hydroxy-3-oxopropanoate. D-Glycerate + NADP+ <=> 2-Hydroxy-3-oxopropanoate + NADPH + H+ (R01747, EC 1.1.1.60). Catalysed by 2-hydroxy-3-oxopropionate reductase: IS519_24940.
- Chitin <=> N-Acetyl-D-glucosamine. Chitin + H2O <=> N-Acetyl-D-glucosamine + Chitin (R01206, EC 3.2.1.14). Catalysed by chitinase: IS519_02720, IS519_17870.
- Chitin <=> Chitobiose. Chitin + H2O <=> Chitobiose + Chitin (R02334, EC 3.2.1.14). Catalysed by chitinase: IS519_02720, IS519_17870.
- Chitobiose <=> N-Acetyl-D-glucosamine. Chitobiose + H2O <=> 2 N-Acetyl-D-glucosamine (R00022, EC 3.2.1.52). Catalysed by beta-N-acetylhexosaminidase: nagZ (IS519_07680); hexosaminidase: IS519_06445, IS519_13575, IS519_16920.
- Chitobiose <=> N-Acetyl-alpha-D-glucosamine 1-phosphate. Chitobiose + Orthophosphate <=> N-Acetyl-D-glucosamine + N-Acetyl-alpha-D-glucosamine 1-phosphate (R09942, EC 2.4.1.280). Catalysed by N,N'-diacetylchitobiose phosphorylase: IS519_13570.
- Uroporphyrinogen I <=> Coproporphyrinogen I. Uroporphyrinogen I <=> Coproporphyrinogen I + 4 CO2 (R04972, EC 4.1.1.37). Catalysed by uroporphyrinogen decarboxylase: hemE.
- Heme <=> Heme O. Heme + H2O + trans,trans-Farnesyl diphosphate <=> Heme O + Diphosphate (R07411, EC 2.5.1.141). Catalysed by heme o synthase: cyoE (IS519_05145), IS519_23350.
- Heme O <=> Heme A. Heme O + H2O + 2 Acceptor <=> Heme A + 2 Reduced acceptor (R07412, EC 1.17.99.9). Catalysed by heme a synthase: IS519_23355.
- Hydroxyproline <=> L-1-Pyrroline-3-hydroxy-5-carboxylate. Hydroxyproline + NAD+ <=> L-1-Pyrroline-3-hydroxy-5-carboxylate + NADH + H+ (R03291, EC 1.5.1.2). Catalysed by pyrroline-5-carboxylate reductase: IS519_12760.
- Hydroxyproline <=> L-1-Pyrroline-3-hydroxy-5-carboxylate. Hydroxyproline + NADP+ <=> L-1-Pyrroline-3-hydroxy-5-carboxylate + NADPH + H+ (R03293, EC 1.5.1.2). Catalysed by pyrroline-5-carboxylate reductase: IS519_12760.
- alpha-D-Ribose 1-phosphate <=> D-Ribose 5-phosphate (R01057, EC 5.4.2.2, 5.4.2.7). Catalysed by phosphoglucomutase: pgm; phosphopentomutase: IS519_13835.
- UMP <=> UTP. UTP + H2O <=> UMP + Diphosphate (R00662, EC 3.6.1.9, 3.6.1.-). Catalysed by nucleoside triphosphate diphosphatase: mazG; nucleoside triphosphate pyrophosphatase: maf; UTP pyrophosphatase: IS519_03125.
- UMP <=> Uridine. UMP + H2O <=> Uridine + Orthophosphate (R00963, EC 3.1.3.5, 3.1.3.-). Catalysed by 5'-nucleotidase: IS519_20970; 5'/3'-nucleotidase: surE; pyrimidine 5'-nucleotidase: yjjG; 5'-nucleotidase / UDP-sugar diphosphatase: IS519_06485, IS519_06935.
- UMP <=> Uracil. UMP + Diphosphate <=> Uracil + 5-Phospho-alpha-D-ribose 1-diphosphate (R00966, EC 2.4.2.9). Catalysed by uracil phosphoribosyltransferase: upp (IS519_14630).
- UMP <=> Uridine. UTP + Uridine <=> UDP + UMP (R00967). Catalysed by uridine kinase: udk.
- UMP <=> Uridine. GTP + Uridine <=> GDP + UMP (R00968, EC 2.7.1.48). Catalysed by uridine kinase: udk.
- UMP <=> Uridine. ITP + Uridine <=> IDP + UMP (R00970). Catalysed by uridine kinase: udk.
- UMP <=> Uridine. dGTP + Uridine <=> dGDP + UMP (R01880). Catalysed by uridine kinase: udk.
- UMP <=> Uridine. dTTP + Uridine <=> dTDP + UMP (R02097). Catalysed by uridine kinase: udk.
- UMP <=> Uridine. dCTP + Uridine <=> dCDP + UMP (R02327). Catalysed by uridine kinase: udk.
- UMP <=> Uridine. dUTP + Uridine <=> dUDP + UMP (R02332). Catalysed by uridine kinase: udk.
- UMP <=> Uracil. UMP + H2O <=> Uracil + D-Ribose 5-phosphate (R12955, EC 3.2.2.10). Catalysed by pyrimidine/purine-5'-nucleotide nucleosidase: IS519_14260.
- Riboflavin <=> FMN. FMN + H2O <=> Riboflavin + Orthophosphate (R00548, EC 3.1.3.102). Catalysed by FMN hydrolase / 5-amino-6-(5-phospho-D-ribitylamino)uracil phosphatase: yigB.
- Thiamin diphosphate <=> Thiamin monophosphate. Thiamin diphosphate + H2O <=> Thiamin monophosphate + Orthophosphate (R00615, EC 3.6.1.-). Catalysed by ribosome biogenesis GTPase / thiamine phosphate phosphatase: rsgA.
- Thiamin diphosphate <=> Thiamin triphosphate. Thiamin diphosphate + ADP <=> Thiamin triphosphate + AMP (R11319, EC 2.7.4.3). Catalysed by adenylate kinase: adk.
- Inositol 1-phosphate <=> myo-Inositol. Inositol 1-phosphate + H2O <=> myo-Inositol + Orthophosphate (R01185, EC 3.1.3.25). Catalysed by myo-inositol-1(or 4)-monophosphatase: suhB.
- Menaquinone <=> Menaquinol. Menaquinone + H+ + NADH <=> Menaquinol + NAD+ (R02964, EC 1.6.5.2). Catalysed by NAD(P)H dehydrogenase (quinone): IS519_08000, wrbA (IS519_14650).
- 2-Polyprenyl-6-methoxyphenol <=> 2-Polyprenyl-6-methoxy-1,4-benzoquinone. 2-Polyprenyl-6-methoxyphenol + Oxygen <=> 2-Polyprenyl-6-methoxy-1,4-benzoquinone + H2O (R08773, EC 1.14.13.-). Catalysed by 2-octaprenyl-6-methoxyphenol hydroxylase: ubiH.
- 2-Polyprenyl-6-methoxy-1,4-benzoquinone <=> 2-Polyprenyl-3-methyl-6-methoxy-1,4-benzoquinone. 2-Polyprenyl-6-methoxy-1,4-benzoquinone + S-Adenosyl-L-methionine <=> 2-Polyprenyl-3-methyl-6-methoxy-1,4-benzoquinone + S-Adenosyl-L-homocysteine (R08774). Catalysed by demethylmenaquinone methyltransferase / 2-methoxy-6-polyprenyl-1,4-benzoquinol methylase: ubiE.
- 2-Polyprenyl-3-methyl-6-methoxy-1,4-benzoquinone <=> 2-Polyprenyl-3-methyl-5-hydroxy-6-methoxy-1,4-benzoquinone. 2-Polyprenyl-3-methyl-6-methoxy-1,4-benzoquinone + Reduced acceptor + Oxygen <=> 2-Polyprenyl-3-methyl-5-hydroxy-6-methoxy-1,4-benzoquinone + Acceptor + H2O (R08775, EC 1.14.13.-). Catalysed by 3-demethoxyubiquinol 3-hydroxylase: IS519_06645.
- Links Ubiquinol and Ubiquinone. 2 Ubiquinol + Oxygen + 4 H+ <=> 2 Ubiquinone + 2 H2O + 4 H+ (R11325, EC 7.1.1.7). Catalysed by cytochrome bd ubiquinol oxidase subunit I: IS519_01965, IS519_03180, cydA (IS519_16225); cytochrome bd ubiquinol oxidase subunit II: cydB (IS519_01970), cydB (IS519_03175), cydB (IS519_16230).
- Links Ubiquinol and Ubiquinone. 2 Ubiquinol + Oxygen + 8 H+ <=> 2 Ubiquinone + 2 H2O + 8 H+ (R11335, EC 7.1.1.3). Catalysed by cytochrome o ubiquinol oxidase subunit II: cyoA (IS519_05165); cytochrome o ubiquinol oxidase subunit I: cyoB (IS519_05160).
- L-Aspartate 4-semialdehyde <=> Carboxynorspermidine. 1,3-Diaminopropane + L-Aspartate 4-semialdehyde + NADPH + H+ <=> Carboxynorspermidine + H2O + NADP+ (R09080, EC 1.5.1.43). Catalysed by carboxynorspermidine synthase: IS519_00195.
- Carboxynorspermidine <=> Norspermidine. Carboxynorspermidine <=> Norspermidine + CO2 (R09082, EC 4.1.1.96). Catalysed by carboxynorspermidine decarboxylase: nspC (IS519_00200).
- meso-2,6-Diaminoheptanedioate <=> UDP-N-acetylmuramoyl-L-alanyl-gamma-D-glutamyl-meso-2,6-diaminopimelate. ATP + UDP-N-acetylmuramoyl-L-alanyl-D-glutamate + meso-2,6-Diaminoheptanedioate <=> ADP + Orthophosphate + UDP-N-acetylmuramoyl-L-alanyl-gamma-D-glutamyl-meso-2,6-diaminopimelate (R02788, EC 6.3.2.13). Catalysed by UDP-N-acetylmuramoyl-L-alanyl-D-glutamate--2,6-diaminopimelate ligase: murE (IS519_08090), IS519_24405.
- UDP-N-acetylmuramoyl-L-alanyl-gamma-D-glutamyl-meso-2,6-diaminopimelate <=> UDP-N-acetylmuramoyl-L-alanyl-D-glutamyl-6-carboxy-L-lysyl-D-alanyl-D-alanine. ATP + UDP-N-acetylmuramoyl-L-alanyl-gamma-D-glutamyl-meso-2,6-diaminopimelate + D-Alanyl-D-alanine <=> ADP + Orthophosphate + UDP-N-acetylmuramoyl-L-alanyl-D-glutamyl-6-carboxy-L-lysyl-D-alanyl-D-alanine (R04617, EC 6.3.2.10). Catalysed by UDP-N-acetylmuramoyl-tripeptide--D-alanyl-D-alanine ligase: murF (IS519_08085).

This pathway is Metabolic pathways - Vibrio crassostreae.
KEGG pathway vcra01100
